Pathway: Quorum sensing - Bacillus cereus FT9
KEGG pathway bcef02024
Organism: Bacillus cereus FT9 (Prokaryotes > Bacteria > Bacilli > Bacillus)
Genes are placed on KEGG's reference pathway by orthology. The organism may not use every step.
Class: Cellular Processes > Cellular community - prokaryotes

[Interactions and regulation (reference wiring, genes placed by orthology)]
BcrFT9_03812 [luxS] is linked to R-THMF (relation type not given).
R-THMF is linked to BcrFT9_02334 [lsrR] (relation type not given).
BcrFT9_02334 [lsrR] represses expression of BcrFT9_02333 [lsrA], BcrFT9_02331 [lsrB], BcrFT9_02332 [lsrC], BcrFT9_02335 [lsrK] and BcrFT9_02334 [lsrR].
BcrFT9_00978 [comP] activates BcrFT9_00979 [comA] by phosphorylation.
BcrFT9_00979 [comA] inhibits BcrFT9_02675 [rapF]/BcrFT9_02380 [rapF].
BcrFT9_03507 [spo0B] activates BcrFT9_03271 [spo0A] by phosphorylation.
BcrFT9_04294 [papR] is linked to BcrFT9_04295 [plcR] via PapR peptide.
BcrFT9_04295 [plcR] induces expression of BcrFT9_04295 [plcR], BcrFT9_04294 [papR], BcrFT9_00615 [plc], BcrFT9_01549 [nheA]/BcrFT9_01550 [nheBC]/BcrFT9_01551 [nheBC], BcrFT9_04031 [nprB] and BcrFT9_00563 [nprR]/BcrFT9_00564 [nprR].

[Genes]
BcrFT9_03812: S-ribosylhomocysteinase [K07173; EC 4.4.1.21]
BcrFT9_02852: RNA-binding protein Hfq [K03666]
BcrFT9_01056: Anthranilate synthase, amidotransferase component [K01658; EC 4.1.3.27]
BcrFT9_02099: glutamate decarboxylase [K01580; EC 4.1.1.15]
BcrFT9_02331: Autoinducer 2 (AI-2) ABC transport system, periplasmic AI-2 binding protein LsrB [K10555]
BcrFT9_02332: Autoinducer 2 (AI-2) ABC transport system, membrane channel protein LsrC [K10556]
BcrFT9_02333: Autoinducer 2 (AI-2) ABC transport system, fused AI2 transporter subunits and ATP-binding component [K10558]
BcrFT9_02335: Carbohydrate kinase FGGY [K11216; EC 2.7.1.189]
BcrFT9_02334: LsrR, transcriptional repressor of lsr operon [K11531]
BcrFT9_01582: Branched-chain amino acid ABC transporter, amino acid-binding protein [K01999]
BcrFT9_01585: Branched-chain amino acid transport system permease protein LivM [K01998]
BcrFT9_01583: Branched-chain amino acid transport ATP-binding protein LivG [K01995]
BcrFT9_02639: N-acyl homoserine lactone hydrolase [K13075; EC 3.1.1.81]
BcrFT9_00941: Long-chain-fatty-acid--CoA ligase [K01897; EC 6.2.1.3]
BcrFT9_02636: membrane-spanning protein [K09936]
BcrFT9_02352: Histidine kinase of the competence regulon ComD [K07706; EC 2.7.13.3]
BcrFT9_02545: Thiol-activated cytolysin [K11031]
BcrFT9_00542: Fumarate respiration transcriptional regulator DcuR [K14983]
oppA (BcrFT9_01513): Oligopeptide ABC transporter, periplasmic oligopeptide-binding protein OppA [K15580]
BcrFT9_00199: oligopeptide ABC transporter, oligopeptide-binding protein [K15580]
BcrFT9_00204: pheromone binding protein [K15580]
BcrFT9_02734: Oligopeptide ABC transporter, periplasmic oligopeptide-binding protein OppA [K15580]
BcrFT9_02735: Oligopeptide ABC transporter, periplasmic oligopeptide-binding protein OppA [K15580]
BcrFT9_02239: Oligopeptide ABC transporter, periplasmic oligopeptide-binding protein OppA [K15580]
BcrFT9_01018: Oligopeptide ABC transporter, periplasmic oligopeptide-binding protein OppA [K15580]
BcrFT9_01019: binding-protein-dependent transport systems inner membrane component [K15581]
BcrFT9_01020: Oligopeptide transport system permease protein OppC [K15582]
BcrFT9_01021: oligopeptide ABC transporter, ATP-binding protein [K15583]
BcrFT9_01022: oligopeptide ABC transporter ATP-binding protein [K10823]
BcrFT9_00176: ABC-type bacteriocin transporter family protein [K20344]
BcrFT9_00177: HlyD family secretion protein [K20345]
BcrFT9_00205: Oligopeptide ABC transporter, periplasmic oligopeptide-binding protein OppA [K02035]
BcrFT9_00817: oligopeptide ABC transporter, oligopeptide-binding protein [K02035]
BcrFT9_00225: Oligopeptide ABC transporter, periplasmic oligopeptide-binding protein OppA [K02035]
BcrFT9_00226: Oligopeptide ABC transporter, periplasmic oligopeptide-binding protein OppA [K02035]
BcrFT9_00198: Oligopeptide transport system permease protein OppB [K02033]
BcrFT9_00818: oligopeptide ABC transporter, permease protein [K02033]
BcrFT9_00227: Oligopeptide transport system permease protein OppB [K02033]
BcrFT9_01901: Oligopeptide transport system permease protein OppB [K02033]
BcrFT9_00743: Oligopeptide transport system permease protein OppB [K02033]
BcrFT9_01803: oligopeptide transport system, permease [K02033]
BcrFT9_00819: oligopeptide ABC transporter, permease protein [K02034]
BcrFT9_00228: Oligopeptide transport system permease protein OppC [K02034]
BcrFT9_00744: Oligopeptide transport system permease protein OppC [K02034]
BcrFT9_00601: oligopeptide/dipeptide ABC transporter, ATP-binding protein domain [K02031]
BcrFT9_00229: Oligopeptide transport ATP-binding protein OppD [K02031]
BcrFT9_00820: oligopeptide ABC transporter, ATP-binding protein [K02031]
BcrFT9_00821: oligopeptide ABC transporter ATP-binding protein [K02032]
BcrFT9_00230: Oligopeptide transport ATP-binding protein OppF [K02032]
BcrFT9_04014: Inner membrane protein translocase component YidC, OxaA protein [K03217]
BcrFT9_00715: Glutamyl endopeptidase precursor , blaSE [K01318; EC 3.4.21.19]
BcrFT9_00978: sensor protein comP [K07680; EC 2.7.13.3]
BcrFT9_00979: two-component response regulator [K07691]
BcrFT9_04200: Competence transcription factor, degenerate [K02250]
BcrFT9_00977: ComK family protein [K02250]
BcrFT9_03472: Protein-export membrane protein SecD / SecF [K12257]
BcrFT9_04107: Preprotein translocase subunit SecG [K03075]
BcrFT9_02151: preprotein translocase, secY subunit [K03076]
BcrFT9_00134: preprotein translocase subunit SecY [K03076]
yajC (BcrFT9_03476): Preprotein translocase subunit YajC [K03210]
BcrFT9_04150: preprotein translocase subunit SecA [K03070; EC 7.4.2.8]
BcrFT9_02972: signal recognition particle-docking protein FtsY [K03110]
BcrFT9_02970: signal recognition particle protein [K03106; EC 3.6.5.4]
BcrFT9_02675: response regulator aspartate phosphatase [K06364; EC 3.1.-.-]
BcrFT9_02380: response regulator [K06364; EC 3.1.-.-]
BcrFT9_03507: Sporulation initiation phosphotransferase B (Spo0B) [K06375; EC 2.7.-.-]
BcrFT9_03271: stage 0 sporulation protein a [K07699]
BcrFT9_04294: PlcR activating protein PapR, quorum-sensing effector [K20390]
BcrFT9_04031: neutral protease B [K08777; EC 3.4.24.-]
BcrFT9_04295: Transcriptional activator PlcR [K20391]
BcrFT9_00615: Broad-substrate range phospholipase C [K01114; EC 3.1.4.3]
BcrFT9_01549: enterotoxin [K11033]
BcrFT9_01550: Non-hemolytic enterotoxin lytic component L1 [K11034]
BcrFT9_01551: Enterotoxin C [K11034]
BcrFT9_00563: transcriptional regulator/TPR domain protein [K20480]
BcrFT9_00564: transcriptional regulator [K20480]
